Phenylpropanoid biosynthesis in Acinetobacter pittii ANC 4050
Subsystem of AGORA2 Acinetobacter pittii ANC 4050, a genome-scale metabolic model of Acinetobacter pittii ANC 4050, version 2.01. It holds 4 reactions and 2 genes.

- Coniferaldehyde + Water + Nicotinamide adenine dinucleotide phosphate <=> Ferulate + 2 proton + Nicotinamide adenine dinucleotide phosphate - reduced in the cytosol. Coniferyl aldehyde:NADP oxidoreductase, encoded by WP_016142029.1 or F931_RS14325.
- Coniferaldehyde + Water + Nicotinamide adenine dinucleotide <=> Ferulate + 2 proton + Nicotinamide adenine dinucleotide - reduced in the cytosol. Coniferyl aldehyde:NAD oxidoreductase, encoded by WP_016142029.1 or F931_RS14325.
- Water + Nicotinamide adenine dinucleotide phosphate + Sinapaldehyde <=> 2 proton + Nicotinamide adenine dinucleotide phosphate - reduced + Sinapate in the cytosol. sinapoyl aldehyde:NADP oxidoreductase, encoded by F931_RS14325 or WP_016142029.1.
- Water + Nicotinamide adenine dinucleotide + Sinapaldehyde <=> 2 proton + Nicotinamide adenine dinucleotide - reduced + Sinapate in the cytosol. sinapoyl aldehyde:NAD oxidoreductase, encoded by F931_RS14325 or WP_016142029.1.

Genes: WP_016142029.1, F931_RS14325